# Cardiolipin Biosynthesis CL(i-15:0/i-20:0/21:0/24:0) (PW615596)

Organism: Bos taurus
Category: Metabolic
Propagated by homology from PW502310

## Summary
Cardiolipin (CL) is an important component of the inner mitochondrial membrane where it constitutes about 20% of the total lipid composition. It is essential for the optimal function of numerous enzymes that are involved in mitochondrial energy metabolism (Wikipedia). Cardiolipin biosynthesis occurs mainly in the mitochondria, but there also exists an alternative synthesis route for CDP-diacylglycerol that takes place in the endoplasmic reticulum. This second route may supplement this pathway. All membrane-localized enzymes are coloured dark green in the image. First, dihydroxyacetone phosphate (or glycerone phosphate) from glycolysis is used by the cytosolic enzyme glycerol-3-phosphate dehydrogenase [NAD(+)] to synthesize sn-glycerol 3-phosphate. Second, the mitochondrial outer membrane enzyme glycerol-3-phosphate acyltransferase esterifies an acyl-group to the sn-1 position of sn-glycerol 3-phosphate to form 1-acyl-sn-glycerol 3-phosphate (lysophosphatidic acid or LPA). Third, the enzyme 1-acyl-sn-glycerol-3-phosphate acyltransferase converts LPA into phosphatidic acid (PA or 1,2-diacyl-sn-glycerol 3-phosphate) by esterifying an acyl-group to the sn-2 position of the glycerol backbone. PA is then transferred to the inner mitochondrial membrane to continue cardiolipin synthesis. Fourth, magnesium-dependent phosphatidate cytidylyltransferase catalyzes the conversion of PA into CDP-diacylglycerol. Fifth, CDP-diacylglycerol--glycerol-3-phosphate 3-phosphatidyltransferase synthesizes phosphatidylglycerophosphate (PGP). Sixth, phosphatidylglycerophosphatase and protein-tyrosine phosphatase dephosphorylates PGP to form phosphatidylglycerol (PG). Last, cardiolipin synthase catalyzes the synthesis of cardiolipin by transferring a phosphatidyl group from a second CDP-diacylglycerol to PG. It requires a divalent metal cation cofactor.

## Proteins
Glycerol-3-phosphate dehydrogenase [NAD(+)], cytoplasmic (GPD1, Q5EA88); Glycerol-3-phosphate dehydrogenase [NAD(+)], cytoplasmic (GPD1, Q2HJE6); Phosphatidate cytidylyltransferase 2 (CDS2, A0JNC1); CDP-diacylglycerol--glycerol-3-phosphate 3-phosphatidyltransferase, mitochondrial (PGS1, Q2KJ28); Glycerol-3-phosphate acyltransferase; 1-Acyl-sn-glycerol-3-phosphate acyltransferase epsilon; Phosphatidylglycerophosphatase and protein-tyrosine phosphatase 1; Cardiolipin synthase

## Genes in the diagram
GPAM, AGPAT4, PTPMT1, CRLS1

## Metabolites
CDP-DG(i-15:0/i-20:0); Coenzyme A; Cytidine monophosphate; Cytidine triphosphate; Dihydroxyacetone phosphate; Glycerol 3-phosphate; Hydrogen Ion; Isoeicosanoyl-CoA; Isopentadecanoyl-CoA; LysoPA(i-15:0/0:0); NAD; NADH; PG(16:0/16:0); Phosphate; Pyrophosphate; Water

## Reactions among these elements
1. Dihydroxyacetone phosphate + NADH => Glycerol 3-phosphate + NAD; catalysed by Glycerol-3-phosphate dehydrogenase [NAD(+)], cytoplasmic (GPD1)
2. Isopentadecanoyl-CoA + Glycerol 3-phosphate => Coenzyme A + LysoPA(i-15:0/0:0); catalysed by Glycerol-3-phosphate acyltransferase